A KEGG organism pathway
Organism: Achromobacter aegrifaciens (Prokaryotes > Bacteria > Betaproteobacteria > Achromobacter)
Derived from the reference map by orthology, which does not show that the pathway is active here.

Reaction sequence 1
(1) Pyruvate => (S)-2-Acetolactate. (S)-2-Acetolactate + CO2 <=> 2 Pyruvate (R00226, EC 2.2.1.6). Catalysed by acetolactate synthase I/II/III large subunit: ilvB (RA224_00220), RA224_07395, RA224_07490, RA224_09005, RA224_17535, RA224_17560, RA224_17705, RA224_26655, RA224_28370; acetolactate synthase I/III small subunit: ilvN (RA224_26650).
(2) (S)-2-Acetolactate <=> 3-Hydroxy-3-methyl-2-oxobutanoic acid (R05071, EC 1.1.1.86). Catalysed by ketol-acid reductoisomerase: ilvC (RA224_26645).
(3) 3-Hydroxy-3-methyl-2-oxobutanoic acid => (R)-2,3-Dihydroxy-3-methylbutanoate. (R)-2,3-Dihydroxy-3-methylbutanoate + NADP+ <=> 3-Hydroxy-3-methyl-2-oxobutanoic acid + NADPH + H+ (R04440, EC 1.1.1.86). Catalysed by ketol-acid reductoisomerase: ilvC.
- Alternative to steps 2-3: (S)-2-Acetolactate => (R)-2,3-Dihydroxy-3-methylbutanoate. (R)-2,3-Dihydroxy-3-methylbutanoate + NADP+ <=> (S)-2-Acetolactate + NADPH + H+ (R04439, EC 1.1.1.86). Catalysed by ketol-acid reductoisomerase: ilvC.
(4) (R)-2,3-Dihydroxy-3-methylbutanoate => 3-Methyl-2-oxobutanoic acid. (R)-2,3-Dihydroxy-3-methylbutanoate <=> 3-Methyl-2-oxobutanoic acid + H2O (R04441, EC 4.2.1.9). Catalysed by dihydroxy-acid dehydratase: ilvD (RA224_29545).
(5) 3-Methyl-2-oxobutanoic acid <=> L-Valine. L-Valine + 2-Oxoglutarate <=> 3-Methyl-2-oxobutanoic acid + L-Glutamate (R01214, EC 2.6.1.42). Catalysed by branched-chain amino acid aminotransferase: RA224_25290, RA224_27305.
(6) New starting compound: 2-Oxobutanoate => (S)-2-Aceto-2-hydroxybutanoate. Pyruvate + 2-Oxobutanoate <=> (S)-2-Aceto-2-hydroxybutanoate + CO2 (R08648, EC 2.2.1.6). Catalysed by acetolactate synthase I/II/III large subunit: ilvB, RA224_07395, RA224_07490, RA224_09005, RA224_17535, RA224_17560, RA224_17705, RA224_26655, RA224_28370; acetolactate synthase I/III small subunit: ilvN.
(7) (S)-2-Aceto-2-hydroxybutanoate <=> (R)-3-Hydroxy-3-methyl-2-oxopentanoate (R05069, EC 1.1.1.86). Catalysed by ketol-acid reductoisomerase: ilvC.
(8) (R)-3-Hydroxy-3-methyl-2-oxopentanoate => (R)-2,3-Dihydroxy-3-methylpentanoate. (R)-2,3-Dihydroxy-3-methylpentanoate + NADP+ <=> (R)-3-Hydroxy-3-methyl-2-oxopentanoate + NADPH + H+ (R05068, EC 1.1.1.86). Catalysed by ketol-acid reductoisomerase: ilvC.
(9) (R)-2,3-Dihydroxy-3-methylpentanoate => (S)-3-Methyl-2-oxopentanoic acid. (R)-2,3-Dihydroxy-3-methylpentanoate <=> (S)-3-Methyl-2-oxopentanoic acid + H2O (R05070, EC 4.2.1.9). Catalysed by dihydroxy-acid dehydratase: ilvD.
(10) (S)-3-Methyl-2-oxopentanoic acid <=> L-Isoleucine. L-Isoleucine + 2-Oxoglutarate <=> (S)-3-Methyl-2-oxopentanoic acid + L-Glutamate (R02199, EC 2.6.1.42). Catalysed by branched-chain amino acid aminotransferase: RA224_25290, RA224_27305.

Reaction sequence 2
(1) Oxaloacetate + Acetyl-CoA => Citrate. Citrate + CoA <=> Acetyl-CoA + H2O + Oxaloacetate (R00351, EC 2.3.3.1, 2.3.3.5). Catalysed by citrate synthase: RA224_02490, RA224_05420, gltA (RA224_24665); 2-methylcitrate synthase: prpC (RA224_24710).
(2) Citrate => Isocitrate. Citrate <=> cis-Aconitate + H2O (R01325, EC 4.2.1.3). Catalysed by aconitate hydratase: acnA (RA224_06065), acnA (RA224_10905), acnA (RA224_29910); aconitate hydratase 2 / 2-methylisocitrate dehydratase: acnB (RA224_10980). Then: Isocitrate <=> cis-Aconitate + H2O (R01900, EC 4.2.1.3). Catalysed by aconitate hydratase: acnA; aconitate hydratase 2 / 2-methylisocitrate dehydratase: acnB. Alternatively: Citrate <=> Isocitrate (R01324, EC 4.2.1.3). Catalysed by aconitate hydratase: acnA; aconitate hydratase 2 / 2-methylisocitrate dehydratase: acnB.
(3) Isocitrate => 2-Oxoglutarate. Isocitrate + NADP+ <=> Oxalosuccinate + NADPH + H+ (R01899, EC 1.1.1.42). Catalysed by isocitrate dehydrogenase: RA224_17600, icd (RA224_26910). Then: Oxalosuccinate <=> 2-Oxoglutarate + CO2 (R00268, EC 1.1.1.42). Catalysed by isocitrate dehydrogenase: RA224_17600, icd. Alternatively: Isocitrate + NADP+ <=> 2-Oxoglutarate + CO2 + NADPH + H+ (R00267, EC 1.1.1.42). Catalysed by isocitrate dehydrogenase: RA224_17600, icd.

Reaction sequence 3
(1) L-Glutamate => N-Acetyl-L-glutamate. Acetyl-CoA + L-Glutamate <=> CoA + N-Acetyl-L-glutamate (R00259, EC 2.3.1.1). Catalysed by glutamate N-acetyltransferase / amino-acid N-acetyltransferase: argJ (RA224_02920); amino-acid N-acetyltransferase: argA (RA224_22780).
(2) N-Acetyl-L-glutamate => N-Acetyl-L-glutamate 5-phosphate. ATP + N-Acetyl-L-glutamate <=> ADP + N-Acetyl-L-glutamate 5-phosphate (R02649, EC 2.7.2.8). Catalysed by acetylglutamate kinase: argB (RA224_30650).
(3) N-Acetyl-L-glutamate 5-phosphate => N-Acetyl-L-glutamate 5-semialdehyde. N-Acetyl-L-glutamate 5-semialdehyde + Orthophosphate + NADP+ <=> N-Acetyl-L-glutamate 5-phosphate + NADPH + H+ (R03443, EC 1.2.1.38). Catalysed by N-acetyl-gamma-glutamyl-phosphate reductase: argC (RA224_17745), argC (RA224_29085).
(4) N-Acetyl-L-glutamate 5-semialdehyde => N-Acetylornithine. N-Acetylornithine + 2-Oxoglutarate <=> N-Acetyl-L-glutamate 5-semialdehyde + L-Glutamate (R02283, EC 2.6.1.11). Catalysed by acetylornithine/N-succinyldiaminopimelate aminotransferase: RA224_00305, RA224_22965.
(5) N-Acetylornithine => L-Ornithine. N-Acetylornithine + H2O <=> Acetate + L-Ornithine (R00669, EC 3.5.1.16). Catalysed by acetylornithine deacetylase: argE (RA224_25200), argE (RA224_26260), argE (RA224_28050). Alternatively: N-Acetylornithine + L-Glutamate <=> L-Ornithine + N-Acetyl-L-glutamate (R02282, EC 2.3.1.35). Catalysed by glutamate N-acetyltransferase / amino-acid N-acetyltransferase: argJ.

Reaction sequence 4
(1) 3-Methyl-2-oxobutanoic acid + Acetyl-CoA => alpha-Isopropylmalate. alpha-Isopropylmalate + CoA <=> Acetyl-CoA + 3-Methyl-2-oxobutanoic acid + H2O (R01213, EC 2.3.3.13). Catalysed by 2-isopropylmalate synthase: leuA (RA224_00585).
(2) alpha-Isopropylmalate => (2R,3S)-3-Isopropylmalate. alpha-Isopropylmalate <=> 2-Isopropylmaleate + H2O (R03968, EC 4.2.1.33). Catalysed by 3-isopropylmalate/(R)-2-methylmalate dehydratase large subunit: RA224_19400, leuC (RA224_21940), leuC (RA224_31010); 3-isopropylmalate/(R)-2-methylmalate dehydratase small subunit: RA224_19395, leuD (RA224_21935), leuD (RA224_31005). Then: (2R,3S)-3-Isopropylmalate <=> 2-Isopropylmaleate + H2O (R04001, EC 4.2.1.33). Catalysed by 3-isopropylmalate/(R)-2-methylmalate dehydratase large subunit: RA224_19400, leuC; 3-isopropylmalate/(R)-2-methylmalate dehydratase small subunit: RA224_19395, leuD.
(3) (2R,3S)-3-Isopropylmalate => 4-Methyl-2-oxopentanoate. (2R,3S)-3-Isopropylmalate + NAD+ <=> (2S)-2-Isopropyl-3-oxosuccinate + NADH + H+ (R04426, EC 1.1.1.85). Catalysed by 3-isopropylmalate dehydrogenase: RA224_13595, leuB (RA224_21930). Then: 4-Methyl-2-oxopentanoate + CO2 <=> (2S)-2-Isopropyl-3-oxosuccinate (R01652). Non-enzymatic.

Reaction sequence 5
(1) L-Aspartate => 4-Phospho-L-aspartate. ATP + L-Aspartate <=> ADP + 4-Phospho-L-aspartate (R00480, EC 2.7.2.4). Catalysed by aspartate kinase: RA224_10380.
(2) 4-Phospho-L-aspartate => L-Aspartate 4-semialdehyde. L-Aspartate 4-semialdehyde + Orthophosphate + NADP+ <=> 4-Phospho-L-aspartate + NADPH + H+ (R02291, EC 1.2.1.11). Catalysed by aspartate-semialdehyde dehydrogenase: asd (RA224_08755), asd (RA224_21925).
(3) L-Aspartate 4-semialdehyde => L-2,4-Diaminobutanoate. L-Glutamate + L-Aspartate 4-semialdehyde <=> 2-Oxoglutarate + L-2,4-Diaminobutanoate (R06977, EC 2.6.1.76). Catalysed by diaminobutyrate-2-oxoglutarate transaminase: ectB (RA224_22400).
(4) L-2,4-Diaminobutanoate => N(gamma)-Acetyldiaminobutyrate. L-2,4-Diaminobutanoate + Acetyl-CoA <=> N(gamma)-Acetyldiaminobutyrate + CoA (R06978, EC 2.3.1.178). Catalysed by L-2,4-diaminobutyric acid acetyltransferase: ectA (RA224_22405).
(5) N(gamma)-Acetyldiaminobutyrate => Ectoine. N(gamma)-Acetyldiaminobutyrate <=> H2O + Ectoine (R06979, EC 4.2.1.108). Catalysed by L-ectoine synthase: RA224_22395.

Reaction sequence 6 (genes listed for only part of it)
(1) Pyruvate => (R)-2-Methylmalate. Reaction R07399. No gene is listed for this step.
(2) (R)-2-Methylmalate => 2-Methylmaleate. (R)-2-Methylmalate <=> 2-Methylmaleate + H2O (R03896, EC 4.2.1.35). Catalysed by 3-isopropylmalate/(R)-2-methylmalate dehydratase large subunit: RA224_19400, leuC; 3-isopropylmalate/(R)-2-methylmalate dehydratase small subunit: RA224_19395, leuD.
(3) 2-Methylmaleate => D-erythro-3-Methylmalate. 2-Methylmaleate + H2O <=> D-erythro-3-Methylmalate (R03898, EC 4.2.1.35). Catalysed by 3-isopropylmalate/(R)-2-methylmalate dehydratase large subunit: RA224_19400, leuC; 3-isopropylmalate/(R)-2-methylmalate dehydratase small subunit: RA224_19395, leuD.
(4) D-erythro-3-Methylmalate => 2-Oxobutanoate. 2-Oxobutanoate + CO2 + NADH + H+ <=> D-erythro-3-Methylmalate + NAD+ (R00994, EC 1.1.1.85). Catalysed by 3-isopropylmalate dehydrogenase: RA224_13595, leuB.

Further reactions
- Links 2-Oxoglutarate + L-Phenylalanine and L-Glutamate + Phenylpyruvate. L-Phenylalanine + 2-Oxoglutarate <=> Phenylpyruvate + L-Glutamate (R00694, EC 2.6.1.1). Catalysed by aspartate aminotransferase: RA224_15500.
- Links 2-Oxoglutarate + L-Tyrosine and L-Glutamate + 3-(4-Hydroxyphenyl)pyruvate. L-Tyrosine + 2-Oxoglutarate <=> 3-(4-Hydroxyphenyl)pyruvate + L-Glutamate (R00734, EC 2.6.1.1). Catalysed by aspartate aminotransferase: RA224_15500.
- 2-Oxoglutarate => Succinyl-CoA. 2-Oxoglutarate + CoA + NAD+ <=> Succinyl-CoA + CO2 + NADH + H+ (R08549, EC 1.2.1.105). Catalysed by 2-oxoglutarate dehydrogenase E1 component: RA224_24610; dihydrolipoyl dehydrogenase: RA224_16110, lpdA (RA224_19735), lpdA (RA224_24600), lpdA (RA224_29500); 2-oxoglutarate dehydrogenase E2 component (dihydrolipoamide succinyltransferase): odhB (RA224_24605).
- 2-Oxoadipate => Glutaryl-CoA. 2-Oxoadipate + CoA + NAD+ <=> Glutaryl-CoA + CO2 + NADH + H+ (R01933, EC 1.2.1.-). Catalysed by dihydrolipoyl dehydrogenase: RA224_16110, lpdA; 2-oxoglutarate dehydrogenase E2 component (dihydrolipoamide succinyltransferase): odhB.
- 2-Oxoadipate <=> L-2-Aminoadipate. L-2-Aminoadipate + 2-Oxoglutarate <=> 2-Oxoadipate + L-Glutamate (R01939, EC 2.6.1.39). Catalysed by 2-aminoadipate transaminase: RA224_30460, RA224_31405.
- Pyruvate => Acetyl-CoA. Pyruvate + CoA + NAD+ <=> Acetyl-CoA + CO2 + NADH + H+ (R00209, EC 1.2.1.104). Catalysed by pyruvate dehydrogenase E1 component: aceE (RA224_19260), aceE (RA224_20865), mdeB (RA224_24645); dihydrolipoyl dehydrogenase: RA224_16110, lpdA; pyruvate dehydrogenase E2 component (dihydrolipoyllysine-residue acetyltransferase): aceF (RA224_19255), RA224_29495.
- 3-Methyl-2-oxobutanoic acid => 2-Methylpropanoyl-CoA. 3-Methyl-2-oxobutanoic acid + CoA + NAD+ <=> 2-Methylpropanoyl-CoA + CO2 + NADH + H+ (R01210, EC 1.2.1.25). Catalysed by 2-oxoisovalerate dehydrogenase E1 component subunit alpha: RA224_19750; 2-oxoisovalerate dehydrogenase E1 component subunit beta: RA224_19745; dihydrolipoyl dehydrogenase: RA224_16110, lpdA; 2-oxoisovalerate dehydrogenase E2 component (dihydrolipoyl transacylase): RA224_19740; 2-oxoisovalerate dehydrogenase E1 component: RA224_25875, RA224_29485.
- 2-Oxobutanoate <=> (S)-2-Aminobutanoate. (S)-2-Aminobutanoate + 2-Oxoglutarate <=> 2-Oxobutanoate + L-Glutamate (R10991, EC 2.6.1.42). Catalysed by branched-chain amino acid aminotransferase: RA224_25290, RA224_27305.
- (S)-3-Methyl-2-oxopentanoic acid => (S)-2-Methylbutanoyl-CoA. (S)-3-Methyl-2-oxopentanoic acid + CoA + NAD+ <=> (S)-2-Methylbutanoyl-CoA + CO2 + NADH + H+ (R03171, EC 1.2.1.25). Catalysed by 2-oxoisovalerate dehydrogenase E1 component subunit alpha: RA224_19750; 2-oxoisovalerate dehydrogenase E1 component subunit beta: RA224_19745; dihydrolipoyl dehydrogenase: RA224_16110, lpdA; 2-oxoisovalerate dehydrogenase E2 component (dihydrolipoyl transacylase): RA224_19740; 2-oxoisovalerate dehydrogenase E1 component: RA224_25875, RA224_29485.
- Oxaloacetate <=> L-Aspartate. L-Aspartate + 2-Oxoglutarate <=> Oxaloacetate + L-Glutamate (R00355, EC 2.6.1.1). Catalysed by aspartate aminotransferase: RA224_15500.
- alpha-Isopropylmalate => (2R,3S)-3-Isopropylmalate. (2R,3S)-3-Isopropylmalate <=> alpha-Isopropylmalate (R10170, EC 4.2.1.33). Catalysed by 3-isopropylmalate/(R)-2-methylmalate dehydratase large subunit: RA224_19400, leuC; 3-isopropylmalate/(R)-2-methylmalate dehydratase small subunit: RA224_19395, leuD.
- (2R,3S)-3-Isopropylmalate => 4-Methyl-2-oxopentanoate. (2R,3S)-3-Isopropylmalate + NAD+ <=> 4-Methyl-2-oxopentanoate + CO2 + NADH + H+ (R10052, EC 1.1.1.85). Catalysed by 3-isopropylmalate dehydrogenase: RA224_13595, leuB.
- 4-Methyl-2-oxopentanoate <=> L-Leucine. L-Leucine + 2-Oxoglutarate <=> 4-Methyl-2-oxopentanoate + L-Glutamate (R01090, EC 2.6.1.42). Catalysed by branched-chain amino acid aminotransferase: RA224_25290, RA224_27305.
- 4-Methyl-2-oxopentanoate => 3-Methylbutanoyl-CoA. 4-Methyl-2-oxopentanoate + CoA + NAD+ <=> 3-Methylbutanoyl-CoA + CO2 + NADH + H+ (R01651, EC 1.2.1.25). Catalysed by 2-oxoisovalerate dehydrogenase E1 component subunit alpha: RA224_19750; 2-oxoisovalerate dehydrogenase E1 component subunit beta: RA224_19745; dihydrolipoyl dehydrogenase: RA224_16110, lpdA; 2-oxoisovalerate dehydrogenase E2 component (dihydrolipoyl transacylase): RA224_19740; 2-oxoisovalerate dehydrogenase E1 component: RA224_25875, RA224_29485.
- L-Alanine <=> Pyruvate. L-Alanine + Glyoxylate <=> Pyruvate + Glycine (R00369, EC 2.6.1.44, 2.6.1.-). Catalysed by alanine-glyoxylate transaminase / serine-glyoxylate transaminase / serine-pyruvate transaminase: RA224_15350; 2-aminoadipate transaminase: RA224_30460, RA224_31405.
- 2-(2'-Methylthio)ethylmalic acid <=> 3-(2'-Methylthio)ethylmalic acid (R08620, EC 4.2.1.170). Catalysed by 3-isopropylmalate/(R)-2-methylmalate dehydratase large subunit: RA224_19400, leuC.
- Links 2-Oxo-5-methylthiopentanoic acid and Homomethionine. 2-Oxo-5-methylthiopentanoic acid + L-Amino acid <=> Homomethionine + 2-Oxo acid (R08622, EC 2.6.1.-). Catalysed by branched-chain amino acid aminotransferase: RA224_25290, RA224_27305.
- 2-(3'-Methylthio)propylmalic acid <=> 3-(3'-Methylthio)propylmalic acid (R08624, EC 4.2.1.170). Catalysed by 3-isopropylmalate/(R)-2-methylmalate dehydratase large subunit: RA224_19400, leuC.
- Links 2-Oxo-6-methylthiohexanoic acid and Dihomomethionine. 2-Oxo-6-methylthiohexanoic acid + L-Amino acid <=> Dihomomethionine + 2-Oxo acid (R08626, EC 2.6.1.-). Catalysed by branched-chain amino acid aminotransferase: RA224_25290, RA224_27305.
- 2-(4'-Methylthio)butylmalic acid <=> 3-(4'-Methylthio)butylmalic acid (R08628, EC 4.2.1.170). Catalysed by 3-isopropylmalate/(R)-2-methylmalate dehydratase large subunit: RA224_19400, leuC.
- 2-(5'-Methylthio)pentylmalic acid <=> 3-(5'-Methylthio)pentylmalic acid (R08634, EC 4.2.1.170). Catalysed by 3-isopropylmalate/(R)-2-methylmalate dehydratase large subunit: RA224_19400, leuC.
- 2-(6'-Methylthio)hexylmalic acid <=> 3-(6'-Methylthio)hexylmalic acid (R08641, EC 4.2.1.170). Catalysed by 3-isopropylmalate/(R)-2-methylmalate dehydratase large subunit: RA224_19400, leuC.
- 2-(7'-Methylthio)heptylmalic acid <=> 3-(7'-Methylthio)heptylmalic acid (R08645, EC 4.2.1.170). Catalysed by 3-isopropylmalate/(R)-2-methylmalate dehydratase large subunit: RA224_19400, leuC.

This pathway is 2-Oxocarboxylic acid metabolism - Achromobacter aegrifaciens.
KEGG pathway aaeg01210
Class: Pathway map

Modules complete in this genome
- Valine/isoleucine biosynthesis, pyruvate => valine / 2-oxobutanoate => isoleucine (M00019)
- Ornithine biosynthesis, glutamate => ornithine (M00028)
- Ectoine biosynthesis, aspartate => ectoine (M00033)
- Citrate cycle, first carbon oxidation, oxaloacetate => 2-oxoglutarate (M00010)
- Citrate cycle, second carbon oxidation, 2-oxoglutarate => oxaloacetate (M00011)
- Leucine biosynthesis, 2-oxoisovalerate => 2-oxoisocaproate (M00432)
- Pyruvate oxidation, pyruvate => acetyl-CoA (M00307)
